One subsystem of Path2Models BMID000000142297, a genome-scale metabolic model of Arthrobacter sp. Rue61a: 1 reaction and 1 gene.
The model assigns no subsystems; reactions are grouped by the KEGG pathway of their KEGG reaction, so a group may be only a fragment of its pathway. Arrows are two-way because the pipeline did not curate directions.

reaction | equation | compartment | EC | gene rule | PMID
FMNH2:NAD+ oxidoreductase | 2 H(+) + NADH(2-) + flavin mononucleotide <-> FMNH2 + NAD(+) | intracellular | 1.5.1.-, 1.5.1.29, 1.5.1.39, 1.5.1.41, 1.5.1.42 | ARUE_c42730 | -

Subsystem: Biosynthesis of type II polyketide products